One subsystem of AGORA2 Escherichia coli EC1738, a genome-scale metabolic model of Escherichia coli EC1738, version 2.01: 1139 reactions (part 5 of 5).

924. SKF 104557  (N-Despropyl Ropinirole) diffusion extracellular to periplasm
   SKF 104557 (N-Despropyl Ropinirole) [extracellular space] <=> SKF 104557 (N-Despropyl Ropinirole) [periplasm]

925. SKF 96990 Glucuronide diffusion extracellular to periplasm
   SKF 96990 Glucuronide [extracellular space] <=> SKF 96990 Glucuronide [periplasm]

926. Glucuronate transport in via proton symport SKF 96990 Glucuronide, periplasmatic
   H+ [periplasm] + SKF 96990 Glucuronide [periplasm] => H+ [cytosol] + SKF 96990 Glucuronide [cytosol]

927. beta-glucuronidase reaction product export SKF 96990, periplasmatic
   SKF 96990 [cytosol] => SKF 96990 [periplasm]

928. SKF 96990 diffusion extracellular to periplasm
   SKF 96990 [extracellular space] <=> SKF 96990 [periplasm]

929. SKF 89124 Glucuronide diffusion extracellular to periplasm
   SKF 89124 Glucuronide [extracellular space] <=> SKF 89124 Glucuronide [periplasm]

930. Glucuronate transport in via proton symport SKF 89124 Glucuronide, periplasmatic
   H+ [periplasm] + SKF 89124 Glucuronide [periplasm] => H+ [cytosol] + SKF 89124 Glucuronide [cytosol]

931. beta-glucuronidase reaction product export Hydroxy Ropinirole, periplasmatic
   Hydroxy Ropinirole [cytosol] => Hydroxy Ropinirole [periplasm]

932. Hydroxy Ropinirole diffusion extracellular to periplasm
   Hydroxy Ropinirole [extracellular space] <=> Hydroxy Ropinirole [periplasm]

933. rosuvastatin-glucuronide diffusion extracellular to periplasm
   rosuvastatin-glucuronide [extracellular space] <=> rosuvastatin-glucuronide [periplasm]

934. Glucuronate transport in via proton symport rosuvastatin-glucuronide, periplasmatic
   H+ [periplasm] + rosuvastatin-glucuronide [periplasm] => H+ [cytosol] + rosuvastatin-glucuronide [cytosol]

935. beta-glucuronidase reaction product export rosuvastatin, periplasmatic
   rosuvastatin [cytosol] => rosuvastatin [periplasm]

936. rosuvastatin diffusion extracellular to periplasm
   rosuvastatin [extracellular space] <=> rosuvastatin [periplasm]

937. R-6-Hydroxywarfarin Glucuronate diffusion extracellular to periplasm
   R-6-Hydroxywarfarin Glucuronate [extracellular space] <=> R-6-Hydroxywarfarin Glucuronate [periplasm]

938. Glucuronate transport in via proton symport R-6-Hydroxywarfarin Glucuronate, periplasmatic
   R-6-Hydroxywarfarin Glucuronate [periplasm] + H+ [periplasm] => R-6-Hydroxywarfarin Glucuronate [cytosol] + H+ [cytosol]

939. beta-glucuronidase reaction product export R-6-Hydroxywarfarin, periplasmatic
   R-6-Hydroxywarfarin [cytosol] => R-6-Hydroxywarfarin [periplasm]

940. R-6-Hydroxywarfarin diffusion extracellular to periplasm
   R-6-Hydroxywarfarin [extracellular space] <=> R-6-Hydroxywarfarin [periplasm]

941. R-7-Hydroxy Warfarin Glucuronate diffusion extracellular to periplasm
   R-7-Hydroxy Warfarin Glucuronate [extracellular space] <=> R-7-Hydroxy Warfarin Glucuronate [periplasm]

942. Glucuronate transport in via proton symport R-7-Hydroxy Warfarin Glucuronate, periplasmatic
   R-7-Hydroxy Warfarin Glucuronate [periplasm] + H+ [periplasm] => R-7-Hydroxy Warfarin Glucuronate [cytosol] + H+ [cytosol]

943. beta-glucuronidase reaction product export R-7-Hydroxywarfarin, periplasmatic
   R-7-Hydroxywarfarin [cytosol] => R-7-Hydroxywarfarin [periplasm]

944. R-7-Hydroxywarfarin diffusion extracellular to periplasm
   R-7-Hydroxywarfarin [extracellular space] <=> R-7-Hydroxywarfarin [periplasm]

945. R-8-Hydroxywarfarin Glucuronate diffusion extracellular to periplasm
   R-8-Hydroxywarfarin Glucuronate [extracellular space] <=> R-8-Hydroxywarfarin Glucuronate [periplasm]

946. Glucuronate transport in via proton symport R-8-Hydroxywarfarin Glucuronate, periplasmatic
   R-8-Hydroxywarfarin Glucuronate [periplasm] + H+ [periplasm] => R-8-Hydroxywarfarin Glucuronate [cytosol] + H+ [cytosol]

947. beta-glucuronidase reaction product export R-8-Hydroxywarfarin, periplasmatic
   R-8-Hydroxywarfarin [cytosol] => R-8-Hydroxywarfarin [periplasm]

948. R-8-Hydroxywarfarin diffusion extracellular to periplasm
   R-8-Hydroxywarfarin [extracellular space] <=> R-8-Hydroxywarfarin [periplasm]

949. Salicin diffusion extracellular to periplasm
   Salicin [extracellular space] <=> Salicin [periplasm]

950. salicin transport via PEP:Pyr PTS, periplasmatic
   Phosphoenolpyruvate [cytosol] + Salicin [periplasm] => Pyruvate [cytosol] + Salicin 6-phosphate [cytosol]

951. D-glucitol diffusion extracellular to periplasm
   D-glucitol [extracellular space] <=> D-glucitol [periplasm]

952. D sorbitol transport via PEPPyr PTS, periplasmatic
   Phosphoenolpyruvate [cytosol] + D-glucitol [periplasm] => Pyruvate [cytosol] + D-Sorbitol 6-phosphate [cytosol]

953. beta-glucuronidase reaction product export Sb-611855 (Intermediate Of M3), periplasmatic
   Sb-611855 (Intermediate Of M3) [cytosol] => Sb-611855 (Intermediate Of M3) [periplasm]

954. Sb-611855 (Intermediate Of M3) diffusion extracellular to periplasm
   Sb-611855 (Intermediate Of M3) [extracellular space] <=> Sb-611855 (Intermediate Of M3) [periplasm]

955. beta-glucuronidase reaction product export Sb_Y (Intermediate Of M4), periplasmatic
   Sb_Y (Intermediate Of M4) [cytosol] => Sb_Y (Intermediate Of M4) [periplasm]

956. Sb_Y (Intermediate Of M4) diffusion extracellular to periplasm
   Sb_Y (Intermediate Of M4) [extracellular space] <=> Sb_Y (Intermediate Of M4) [periplasm]

957. SCH 488128 diffusion extracellular to periplasm
   SCH 488128 [extracellular space] <=> SCH 488128 [periplasm]

958. Glucuronate transport in via proton symport SCH 488128, periplasmatic
   H+ [periplasm] + SCH 488128 [periplasm] => H+ [cytosol] + SCH 488128 [cytosol]

959. SCH 57871 Glucuronide diffusion extracellular to periplasm
   SCH 57871 Glucuronide [extracellular space] <=> SCH 57871 Glucuronide [periplasm]

960. Glucuronate transport in via proton symport SCH 57871 Glucuronide, periplasmatic
   H+ [periplasm] + SCH 57871 Glucuronide [periplasm] => H+ [cytosol] + SCH 57871 Glucuronide [cytosol]

961. beta-glucuronidase reaction product export SCH 57871, periplasmatic
   SCH 57871 [cytosol] => SCH 57871 [periplasm]

962. SCH 57871 diffusion extracellular to periplasm
   SCH 57871 [extracellular space] <=> SCH 57871 [periplasm]

963. selenite diffusion extracellular to periplasm
   selenite [extracellular space] <=> selenite [periplasm]

964. selenate diffusion extracellular to periplasm
   selenate [extracellular space] <=> selenate [periplasm]

965. D-serine diffusion extracellular to periplasm
   D-serine [extracellular space] <=> D-serine [periplasm]

966. d_Serine transport via proton symport, periplasmatic
   H+ [periplasm] + D-serine [periplasm] <=> H+ [cytosol] + D-serine [cytosol]

967. L-serine diffusion extracellular to periplasm
   L-serine [extracellular space] <=> L-serine [periplasm]

968. Major Facilitator (Mfs) Tcdb:2.A.18.8.1, periplasmatic
   H+ [periplasm] + L-serine [periplasm] => H+ [cytosol] + L-serine [cytosol]

969. Major Facilitator (Mfs) Tcdb:2.A.1.44.1, periplasmatic
   L-serine [periplasm] <=> L-serine [cytosol]

970. Nw 1689 Acyl Glucuronide diffusion extracellular to periplasm
   Nw 1689 Acyl Glucuronide [extracellular space] <=> Nw 1689 Acyl Glucuronide [periplasm]

971. Glucuronate transport in via proton symport Nw 1689 Acyl Glucuronide, periplasmatic
   H+ [periplasm] + Nw 1689 Acyl Glucuronide [periplasm] => H+ [cytosol] + Nw 1689 Acyl Glucuronide [cytosol]

972. beta-glucuronidase reaction product export Nw 1689 (N-Dealkylated Safinamide), periplasmatic
   Nw 1689 (N-Dealkylated Safinamide) [cytosol] => Nw 1689 (N-Dealkylated Safinamide) [periplasm]

973. Nw 1689 (N-Dealkylated Safinamide) diffusion extracellular to periplasm
   Nw 1689 (N-Dealkylated Safinamide) [extracellular space] <=> Nw 1689 (N-Dealkylated Safinamide) [periplasm]

974. Sulfathiazole Glucuronide diffusion extracellular to periplasm
   Sulfathiazole Glucuronide [extracellular space] <=> Sulfathiazole Glucuronide [periplasm]

975. Glucuronate transport in via proton symport Sulfathiazole Glucuronide, periplasmatic
   H+ [periplasm] + Sulfathiazole Glucuronide [periplasm] => H+ [cytosol] + Sulfathiazole Glucuronide [cytosol]

976. beta-glucuronidase reaction product export Sulfathiazole, periplasmatic
   Sulfathiazole [cytosol] => Sulfathiazole [periplasm]

977. Sulfathiazole diffusion extracellular to periplasm
   Sulfathiazole [extracellular space] <=> Sulfathiazole [periplasm]

978. Siroheme diffusion extracellular to periplasm
   Siroheme [extracellular space] <=> Siroheme [periplasm]

979. Siroheme transport via ABC system, periplasmatic
   ATP [cytosol] + H2O [cytosol] + Siroheme [periplasm] => ADP [cytosol] + H+ [cytosol] + phosphate [cytosol] + Siroheme [cytosol]

980. simvastatin-acyl-glucuronide diffusion extracellular to periplasm
   simvastatin-acyl-glucuronide [extracellular space] <=> simvastatin-acyl-glucuronide [periplasm]

981. Glucuronate transport in via proton symport simvastatin-acyl-glucuronide, periplasmatic
   H+ [periplasm] + simvastatin-acyl-glucuronide [periplasm] => H+ [cytosol] + simvastatin-acyl-glucuronide [cytosol]

982. 2-Sulfamoylacetylphenol Glucuronide diffusion extracellular to periplasm
   2-Sulfamoylacetylphenol Glucuronide [extracellular space] <=> 2-Sulfamoylacetylphenol Glucuronide [periplasm]

983. Glucuronate transport in via proton symport 2-Sulfamoylacetylphenol Glucuronide, periplasmatic
   H+ [periplasm] + 2-Sulfamoylacetylphenol Glucuronide [periplasm] => H+ [cytosol] + 2-Sulfamoylacetylphenol Glucuronide [cytosol]

984. beta-glucuronidase reaction product export 2-Sulfamoylacetylphenol, periplasmatic
   2-Sulfamoylacetylphenol [cytosol] => 2-Sulfamoylacetylphenol [periplasm]

985. 2-Sulfamoylacetylphenol diffusion extracellular to periplasm
   2-Sulfamoylacetylphenol [extracellular space] <=> 2-Sulfamoylacetylphenol [periplasm]

986. beta-glucuronidase reaction product export simvastatin dihydroxy acid form, periplasmatic
   simvastatin dihydroxy acid form [cytosol] => simvastatin dihydroxy acid form [periplasm]

987. simvastatin dihydroxy acid form diffusion extracellular to periplasm
   simvastatin dihydroxy acid form [extracellular space] <=> simvastatin dihydroxy acid form [periplasm]

988. SN38 glucuronide diffusion extracellular to periplasm
   SN38 glucuronide [extracellular space] <=> SN38 glucuronide [periplasm]

989. Glucuronate transport in via proton symport SN38 glucuronide, periplasmatic
   H+ [periplasm] + SN38 glucuronide [periplasm] => H+ [cytosol] + SN38 glucuronide [cytosol]

990. beta-glucuronidase reaction product export SN-38 (active metabolite of irinotecan), periplasmatic
   SN-38 [cytosol] => SN-38 [periplasm]

991. SN-38 diffusion extracellular to periplasm
   SN-38 [extracellular space] <=> SN-38 [periplasm]

992. sulfate diffusion extracellular to periplasm
   sulfate [extracellular space] <=> sulfate [periplasm]

993. sulfate transport in via proton symport, periplasmatic
   H+ [periplasm] + sulfate [periplasm] <=> H+ [cytosol] + sulfate [cytosol]

994. sulfate transport via ABC system, periplasmatic, EC 3.6.3.25
   ATP [cytosol] + H2O [cytosol] + sulfate [periplasm] => ADP [cytosol] + H+ [cytosol] + phosphate [cytosol] + sulfate [cytosol]

995. Spermidine diffusion extracellular to periplasm
   Spermidine [extracellular space] <=> Spermidine [periplasm]

996. spermidine transport via ABC system, periplasmatic, EC 3.6.3.31
   ATP [cytosol] + H2O [cytosol] + Spermidine [periplasm] => ADP [cytosol] + H+ [cytosol] + phosphate [cytosol] + Spermidine [cytosol]

997. Sulfinpyrazone Glucuronide diffusion extracellular to periplasm
   Sulfinpyrazone Glucuronide [extracellular space] <=> Sulfinpyrazone Glucuronide [periplasm]

998. Glucuronate transport in via proton symport Sulfinpyrazone Glucuronide, periplasmatic
   H+ [periplasm] + Sulfinpyrazone Glucuronide [periplasm] => H+ [cytosol] + Sulfinpyrazone Glucuronide [cytosol]

999. Sulfinpyrazone Sulfone Glucuronide diffusion extracellular to periplasm
   Sulfinpyrazone Sulfone Glucuronide [extracellular space] <=> Sulfinpyrazone Sulfone Glucuronide [periplasm]

1000. Glucuronate transport in via proton symport Sulfinpyrazone Sulfone Glucuronide, periplasmatic
   H+ [periplasm] + Sulfinpyrazone Sulfone Glucuronide [periplasm] => H+ [cytosol] + Sulfinpyrazone Sulfone Glucuronide [cytosol]

1001. beta-glucuronidase reaction product export Sulfinpyrazone Sulfone, periplasmatic
   Sulfinpyrazone Sulfone [cytosol] => Sulfinpyrazone Sulfone [periplasm]

1002. Sulfinpyrazone Sulfone diffusion extracellular to periplasm
   Sulfinpyrazone Sulfone [extracellular space] <=> Sulfinpyrazone Sulfone [periplasm]

1003. beta-glucuronidase reaction product export Sulfinpyrazone, periplasmatic
   Sulfinpyrazone [cytosol] => Sulfinpyrazone [periplasm]

1004. Sulfinpyrazone diffusion extracellular to periplasm
   Sulfinpyrazone [extracellular space] <=> Sulfinpyrazone [periplasm]

1005. Sitagliptin M3 (Ether Glucuronide Conjugate Of A Hydroxylated Derivative) diffusion extracellular to periplasm
   Sitagliptin M3 (Ether Glucuronide Conjugate Of A Hydroxylated Derivative) [extracellular space] <=> Sitagliptin M3 (Ether Glucuronide Conjugate Of A Hydroxylated Derivative) [periplasm]

1006. Glucuronate transport in via proton symport Sitagliptin M3 (Ether Glucuronide Conjugate Of A Hydroxylated Derivative), periplasm... <Preview truncated at 128 characters>
   H+ [periplasm] + Sitagliptin M3 (Ether Glucuronide Conjugate Of A Hydroxylated Derivative) [periplasm] => H+ [cytosol] + Sitagliptin M3 (Ether Glucuronide Conjugate Of A Hydroxylated Derivative) [cytosol]

1007. Sitagliptin M4 (N-Carbomyl Glucuronide Conjugate) diffusion extracellular to periplasm
   Sitagliptin M4 (N-Carbomyl Glucuronide Conjugate) [extracellular space] <=> Sitagliptin M4 (N-Carbomyl Glucuronide Conjugate) [periplasm]

1008. Glucuronate transport in via proton symport Sitagliptin M4 (N-Carbomyl Glucuronide Conjugate), periplasmatic
   H+ [periplasm] + Sitagliptin M4 (N-Carbomyl Glucuronide Conjugate) [periplasm] => H+ [cytosol] + Sitagliptin M4 (N-Carbomyl Glucuronide Conjugate) [cytosol]

1009. beta-glucuronidase reaction product export Sitagliptin, periplasmatic
   Sitagliptin [cytosol] => Sitagliptin [periplasm]

1010. Sitagliptin diffusion extracellular to periplasm
   Sitagliptin [extracellular space] <=> Sitagliptin [periplasm]

1011. Sucrose diffusion extracellular to periplasm
   Sucrose [extracellular space] <=> Sucrose [periplasm]

1012. sucrose transport via PEP:Pyr PTS, periplasmatic
   Phosphoenolpyruvate [cytosol] + Sucrose [periplasm] => Pyruvate [cytosol] + Sucrose 6-phosphate [cytosol]

1013. sulfoacetate diffusion extracellular to periplasm
   sulfoacetate [extracellular space] <=> sulfoacetate [periplasm]

1014. sulfoacetate transport via ABC system, periplasmatic
   ATP [cytosol] + H2O [cytosol] + sulfoacetate [periplasm] => ADP [cytosol] + H+ [cytosol] + phosphate [cytosol] + sulfoacetate [cytosol]

1015. S-4-Hydroxywarfarin Glucuronate diffusion extracellular to periplasm
   S-4-Hydroxywarfarin Glucuronate [extracellular space] <=> S-4-Hydroxywarfarin Glucuronate [periplasm]

1016. Glucuronate transport in via proton symport S-4-Hydroxywarfarin Glucuronate, periplasmatic
   S-4-Hydroxywarfarin Glucuronate [periplasm] + H+ [periplasm] => S-4-Hydroxywarfarin Glucuronate [cytosol] + H+ [cytosol]

1017. beta-glucuronidase reaction product export S-4-Hydroxywarfarin, periplasmatic
   S-4-Hydroxywarfarin [cytosol] => S-4-Hydroxywarfarin [periplasm]

1018. S-4-Hydroxywarfarin diffusion extracellular to periplasm
   S-4-Hydroxywarfarin [extracellular space] <=> S-4-Hydroxywarfarin [periplasm]

1019. S-6-Hydroxywarfarin Glucuronate diffusion extracellular to periplasm
   S-6-Hydroxywarfarin Glucuronate [extracellular space] <=> S-6-Hydroxywarfarin Glucuronate [periplasm]

1020. Glucuronate transport in via proton symport S-6-Hydroxywarfarin Glucuronate, periplasmatic
   S-6-Hydroxywarfarin Glucuronate [periplasm] + H+ [periplasm] => S-6-Hydroxywarfarin Glucuronate [cytosol] + H+ [cytosol]

1021. beta-glucuronidase reaction product export S-6-Hydroxywarfarin, periplasmatic
   S-6-Hydroxywarfarin [cytosol] => S-6-Hydroxywarfarin [periplasm]

1022. S-6-Hydroxywarfarin diffusion extracellular to periplasm
   S-6-Hydroxywarfarin [extracellular space] <=> S-6-Hydroxywarfarin [periplasm]

1023. D-Tagaturonate diffusion extracellular to periplasm
   D-Tagaturonate [extracellular space] <=> D-Tagaturonate [periplasm]

1024. D-Tagaturonate transport via ABC system, periplasmatic
   ATP [cytosol] + H2O [cytosol] + D-Tagaturonate [periplasm] => ADP [cytosol] + H+ [cytosol] + phosphate [cytosol] + D-Tagaturonate [cytosol]

1025. N-(2-Methyl-3-Chlorophenyl)-Anthranilic Acid diffusion extracellular to periplasm
   N-(2-Methyl-3-Chlorophenyl)-Anthranilic Acid [extracellular space] <=> N-(2-Methyl-3-Chlorophenyl)-Anthranilic Acid [periplasm]

1026. Glucuronate transport in via proton symport N-(2-Methyl-3-Chlorophenyl)-Anthranilic Acid, periplasmatic
   H+ [periplasm] + N-(2-Methyl-3-Chlorophenyl)-Anthranilic Acid [periplasm] => H+ [cytosol] + N-(2-Methyl-3-Chlorophenyl)-Anthranilic Acid [cytosol]

1027. Taurine diffusion extracellular to periplasm
   Taurine [extracellular space] <=> Taurine [periplasm]

1028. taurine transport via ABC system, periplasmatic, EC 3.6.3.36
   ATP [cytosol] + H2O [cytosol] + Taurine [periplasm] => ADP [cytosol] + H+ [cytosol] + phosphate [cytosol] + Taurine [cytosol]

1029. Taurocholate diffusion extracellular to periplasm
   taurocholate [extracellular space] <=> taurocholate [periplasm]

1030. taurochenodeoxycholate diffusion extracellular to periplasm
   taurochenodeoxycholate [extracellular space] <=> taurochenodeoxycholate [periplasm]

1031. Taurodeoxycholic acid diffusion extracellular to periplasm
   Taurodeoxycholic acid [extracellular space] <=> Taurodeoxycholic acid [periplasm]

1032. Troglitazone Glucuronide diffusion extracellular to periplasm
   Troglitazone Glucuronide [extracellular space] <=> Troglitazone Glucuronide [periplasm]

1033. Glucuronate transport in via proton symport Troglitazone Glucuronide, periplasmatic
   H+ [periplasm] + Troglitazone Glucuronide [periplasm] => H+ [cytosol] + Troglitazone Glucuronide [cytosol]

1034. beta-glucuronidase reaction product export Troglitazone, periplasmatic
   Troglitazone [cytosol] => Troglitazone [periplasm]

1035. Troglitazone diffusion extracellular to periplasm
   Troglitazone [extracellular space] <=> Troglitazone [periplasm]

1036. Tetrahydrofolate secretion, periplasmatic
   5,6,7,8-Tetrahydrofolate [cytosol] => 5,6,7,8-Tetrahydrofolate [periplasm]

1037. 5,6,7,8-Tetrahydrofolate diffusion extracellular to periplasm
   5,6,7,8-Tetrahydrofolate [extracellular space] <=> 5,6,7,8-Tetrahydrofolate [periplasm]

1038. Thiamin diffusion extracellular to periplasm
   Thiamin [extracellular space] <=> Thiamin [periplasm]

1039. thiamine transport via ABC system, periplasmatic
   ATP [cytosol] + H2O [cytosol] + Thiamin [periplasm] => ADP [cytosol] + H+ [cytosol] + phosphate [cytosol] + Thiamin [cytosol]

1040. Thiamine export via diffusion, periplasmatic
   Thiamin [cytosol] => Thiamin [periplasm]

1041. L-threonine diffusion extracellular to periplasm
   L-threonine [extracellular space] <=> L-threonine [periplasm]

1042. L-threonine reversible transport via proton symport, periplasmatic
   H+ [periplasm] + L-threonine [periplasm] <=> H+ [cytosol] + L-threonine [cytosol]

1043. beta-glucuronidase reaction product export thiomethyl-sulphoxide-conjugate-acetaminophen, periplasmatic
   thiomethyl-sulphoxide-conjugate-acetaminophen [cytosol] => thiomethyl-sulphoxide-conjugate-acetaminophen [periplasm]

1044. thiomethyl-sulphoxide-conjugate-acetaminophen diffusion extracellular to periplasm
   thiomethyl-sulphoxide-conjugate-acetaminophen [extracellular space] <=> thiomethyl-sulphoxide-conjugate-acetaminophen [periplasm]

1045. Thymidine diffusion extracellular to periplasm
   Thymidine [extracellular space] <=> Thymidine [periplasm]

1046. Thymidine Transport in via Proton Symport Reversible, periplasmatic
   H+ [periplasm] + Thymidine [periplasm] <=> H+ [cytosol] + Thymidine [cytosol]

1047. Thymidine Transport in via Sodium Symport, periplasmatic
   Sodium [periplasm] + Thymidine [periplasm] => Sodium [cytosol] + Thymidine [cytosol]

1048. beta-glucuronidase reaction product export Tolfenamic Acid 1A, periplasmatic
   Tolfenamic Acid 1A [cytosol] => Tolfenamic Acid 1A [periplasm]

1049. Tolfenamic Acid 1A diffusion extracellular to periplasm
   Tolfenamic Acid 1A [extracellular space] <=> Tolfenamic Acid 1A [periplasm]

1050. beta-glucuronidase reaction product export Tolfenamic Acid 1B, periplasmatic
   Tolfenamic Acid 1B [cytosol] => Tolfenamic Acid 1B [periplasm]

1051. Tolfenamic Acid 1B diffusion extracellular to periplasm
   Tolfenamic Acid 1B [extracellular space] <=> Tolfenamic Acid 1B [periplasm]

1052. beta-glucuronidase reaction product export Tolfenamic Acid 1X, periplasmatic
   Tolfenamic Acid 1X [cytosol] => Tolfenamic Acid 1X [periplasm]

1053. Tolfenamic Acid 1X diffusion extracellular to periplasm
   Tolfenamic Acid 1X [extracellular space] <=> Tolfenamic Acid 1X [periplasm]

1054. beta-glucuronidase reaction product export Tolfenamic Acid 2A, periplasmatic
   Tolfenamic Acid 2A [cytosol] => Tolfenamic Acid 2A [periplasm]

1055. Tolfenamic Acid 2A diffusion extracellular to periplasm
   Tolfenamic Acid 2A [extracellular space] <=> Tolfenamic Acid 2A [periplasm]

1056. beta-glucuronidase reaction product export Tolfenamic Acid 2, periplasmatic
   Tolfenamic Acid 2 [cytosol] => Tolfenamic Acid 2 [periplasm]

1057. Tolfenamic Acid 2 diffusion extracellular to periplasm
   Tolfenamic Acid 2 [extracellular space] <=> Tolfenamic Acid 2 [periplasm]

1058. beta-glucuronidase reaction product export Tolfenamic Acid 3, periplasmatic
   Tolfenamic Acid 3 [cytosol] => Tolfenamic Acid 3 [periplasm]

1059. Tolfenamic Acid 3 diffusion extracellular to periplasm
   Tolfenamic Acid 3 [extracellular space] <=> Tolfenamic Acid 3 [periplasm]

1060. beta-glucuronidase reaction product export Tolfenamic Acid 4, periplasmatic
   Tolfenamic Acid 4 [cytosol] => Tolfenamic Acid 4 [periplasm]

1061. Tolfenamic Acid 4 diffusion extracellular to periplasm
   Tolfenamic Acid 4 [extracellular space] <=> Tolfenamic Acid 4 [periplasm]

1062. N-(2-Hydroxymethyl-3-Chlorophenyl)-Anthranilic Acid  diffusion extracellular to periplasm
   N-(2-Hydroxymethyl-3-Chlorophenyl)-Anthranilic Acid [extracellular space] <=> N-(2-Hydroxymethyl-3-Chlorophenyl)-Anthranilic Acid [periplasm]

1063. Glucuronate transport in via proton symport N-(2-Hydroxymethyl-3-Chlorophenyl)-Anthranilic Acid, periplasmatic
   H+ [periplasm] + N-(2-Hydroxymethyl-3-Chlorophenyl)-Anthranilic Acid [periplasm] => H+ [cytosol] + N-(2-Hydroxymethyl-3-Chlorophenyl)-Anthranilic Acid [cytosol]

1064. N-(2-Hydroxymethyl-3-Chloro-4-Hydroxyphenyl)-Anthranilic Acid  diffusion extracellular to periplasm
   N-(2-Hydroxymethyl-3-Chloro-4-Hydroxyphenyl)-Anthranilic Acid [extracellular space] <=> N-(2-Hydroxymethyl-3-Chloro-4-Hydroxyphenyl)-Anthranilic Acid [periplasm]

1065. Glucuronate transport in via proton symport N-(2-Hydroxymethyl-3-Chloro-4-Hydroxyphenyl)-Anthranilic Acid, periplasmatic
   H+ [periplasm] + N-(2-Hydroxymethyl-3-Chloro-4-Hydroxyphenyl)-Anthranilic Acid [periplasm] => H+ [cytosol] + N-(2-Hydroxymethyl-3-Chloro-4-Hydroxyphenyl)-Anthranilic Acid [cytosol]

1066. N-(2-Formyl-3-Chlorophenyl) Anthranilic Acid  diffusion extracellular to periplasm
   N-(2-Formyl-3-Chlorophenyl) Anthranilic Acid [extracellular space] <=> N-(2-Formyl-3-Chlorophenyl) Anthranilic Acid [periplasm]

1067. Glucuronate transport in via proton symport N-(2-Formyl-3-Chlorophenyl) Anthranilic Acid, periplasmatic
   H+ [periplasm] + N-(2-Formyl-3-Chlorophenyl) Anthranilic Acid [periplasm] => H+ [cytosol] + N-(2-Formyl-3-Chlorophenyl) Anthranilic Acid [cytosol]

1068. Tolfenamic Acid M4A diffusion extracellular to periplasm
   Tolfenamic Acid M4A [extracellular space] <=> Tolfenamic Acid M4A [periplasm]

1069. Glucuronate transport in via proton symport Tolfenamic Acid M4A, periplasmatic
   H+ [periplasm] + Tolfenamic Acid M4A [periplasm] => H+ [cytosol] + Tolfenamic Acid M4A [cytosol]

1070. N-(2-Methyl-3- Chloro-4-Hydroxyphenyl)-Anthranilic Acid  diffusion extracellular to periplasm
   N-(2-Methyl-3- Chloro-4-Hydroxyphenyl)-Anthranilic Acid [extracellular space] <=> N-(2-Methyl-3- Chloro-4-Hydroxyphenyl)-Anthranilic Acid [periplasm]

1071. Glucuronate transport in via proton symport N-(2-Methyl-3- Chloro-4-Hydroxyphenyl)-Anthranilic Acid, periplasmatic
   H+ [periplasm] + N-(2-Methyl-3- Chloro-4-Hydroxyphenyl)-Anthranilic Acid [periplasm] => H+ [cytosol] + N-(2-Methyl-3- Chloro-4-Hydroxyphenyl)-Anthranilic Acid [cytosol]

1072. Tolfenamic Acid M5A diffusion extracellular to periplasm
   Tolfenamic Acid M5A [extracellular space] <=> Tolfenamic Acid M5A [periplasm]

1073. Glucuronate transport in via proton symport Tolfenamic Acid M5A, periplasmatic
   H+ [periplasm] + Tolfenamic Acid M5A [periplasm] => H+ [cytosol] + Tolfenamic Acid M5A [cytosol]

1074. Tolfenamic Acid M5B diffusion extracellular to periplasm
   Tolfenamic Acid M5B [extracellular space] <=> Tolfenamic Acid M5B [periplasm]

1075. Glucuronate transport in via proton symport Tolfenamic Acid M5B, periplasmatic
   H+ [periplasm] + Tolfenamic Acid M5B [periplasm] => H+ [cytosol] + Tolfenamic Acid M5B [cytosol]

1076. N-(2-Methyl-3-Chloro-5-Hydroxyphenyl)-Anthranilic Acid  diffusion extracellular to periplasm
   N-(2-Methyl-3-Chloro-5-Hydroxyphenyl)-Anthranilic Acid [extracellular space] <=> N-(2-Methyl-3-Chloro-5-Hydroxyphenyl)-Anthranilic Acid [periplasm]

1077. Glucuronate transport in via proton symport N-(2-Methyl-3-Chloro-5-Hydroxyphenyl)-Anthranilic Acid, periplasmatic
   H+ [periplasm] + N-(2-Methyl-3-Chloro-5-Hydroxyphenyl)-Anthranilic Acid [periplasm] => H+ [cytosol] + N-(2-Methyl-3-Chloro-5-Hydroxyphenyl)-Anthranilic Acid [cytosol]

1078. beta-glucuronidase reaction product export N-(2-Methyl-3-Chloro-5-Hydroxyphenyl)-Anthranilic Acid, periplasmatic
   N-(2-Methyl-3-Chloro-5-Hydroxyphenyl)-Anthranilic Acid [cytosol] => N-(2-Methyl-3-Chloro-5-Hydroxyphenyl)-Anthranilic Acid [periplasm]

1079. N-(2-Carboxy-3-Chlorophenyl)-Anthranilic Acid  diffusion extracellular to periplasm
   N-(2-Carboxy-3-Chlorophenyl)-Anthranilic Acid [extracellular space] <=> N-(2-Carboxy-3-Chlorophenyl)-Anthranilic Acid [periplasm]

1080. Glucuronate transport in via proton symport N-(2-Carboxy-3-Chlorophenyl)-Anthranilic Acid, periplasmatic
   H+ [periplasm] + N-(2-Carboxy-3-Chlorophenyl)-Anthranilic Acid [periplasm] => H+ [cytosol] + N-(2-Carboxy-3-Chlorophenyl)-Anthranilic Acid [cytosol]

1081. N-(2-Methyl-3-Chloro-4-Metoxyphenyl)-Anthranilic Acid  diffusion extracellular to periplasm
   N-(2-Methyl-3-Chloro-4-Metoxyphenyl)-Anthranilic Acid [extracellular space] <=> N-(2-Methyl-3-Chloro-4-Metoxyphenyl)-Anthranilic Acid [periplasm]

1082. Glucuronate transport in via proton symport N-(2-Methyl-3-Chloro-4-Metoxyphenyl)-Anthranilic Acid, periplasmatic
   H+ [periplasm] + N-(2-Methyl-3-Chloro-4-Metoxyphenyl)-Anthranilic Acid [periplasm] => H+ [cytosol] + N-(2-Methyl-3-Chloro-4-Metoxyphenyl)-Anthranilic Acid [cytosol]

1083. beta-glucuronidase reaction product export Tolfenamic Acid, periplasmatic
   Tolfenamic Acid [cytosol] => Tolfenamic Acid [periplasm]

1084. Tolfenamic Acid diffusion extracellular to periplasm
   Tolfenamic Acid [extracellular space] <=> Tolfenamic Acid [periplasm]

1085. Telmisartan Glucuronide diffusion extracellular to periplasm
   Telmisartan Glucuronide [extracellular space] <=> Telmisartan Glucuronide [periplasm]

1086. Glucuronate transport in via proton symport Telmisartan Glucuronide, periplasmatic
   H+ [periplasm] + Telmisartan Glucuronide [periplasm] => H+ [cytosol] + Telmisartan Glucuronide [cytosol]

1087. beta-glucuronidase reaction product export Telmisartan, periplasmatic
   Telmisartan [cytosol] => Telmisartan [periplasm]

1088. Telmisartan diffusion extracellular to periplasm
   Telmisartan [extracellular space] <=> Telmisartan [periplasm]

1089. beta-glucuronidase reaction product export thiomethyl-conjugate-acetaminophen, periplasmatic
   thiomethyl-conjugate-acetaminophen [cytosol] => thiomethyl-conjugate-acetaminophen [periplasm]

1090. thiomethyl-conjugate-acetaminophen diffusion extracellular to periplasm
   thiomethyl-conjugate-acetaminophen [extracellular space] <=> thiomethyl-conjugate-acetaminophen [periplasm]

1091. Trimethylamine N-oxide diffusion extracellular to periplasm
   Trimethylamine N-oxide [extracellular space] <=> Trimethylamine N-oxide [periplasm]

1092. trimethylamine diffusion extracellular to periplasm
   trimethylamine [extracellular space] <=> trimethylamine [periplasm]

1093. Tolcapone N-Acetyl Amino Glucuronide diffusion extracellular to periplasm
   Tolcapone N-Acetyl Amino Glucuronide [extracellular space] <=> Tolcapone N-Acetyl Amino Glucuronide [periplasm]

1094. Glucuronate transport in via proton symport Tolcapone N-Acetyl Amino Glucuronide, periplasmatic
   H+ [periplasm] + Tolcapone N-Acetyl Amino Glucuronide [periplasm] => H+ [cytosol] + Tolcapone N-Acetyl Amino Glucuronide [cytosol]

1095. beta-glucuronidase reaction product export Tolcapone N-Acetyl Amino Metabolite, periplasmatic
   Tolcapone N-Acetyl Amino Metabolite [cytosol] => Tolcapone N-Acetyl Amino Metabolite [periplasm]

1096. Tolcapone N-Acetyl Amino Metabolite diffusion extracellular to periplasm
   Tolcapone N-Acetyl Amino Metabolite [extracellular space] <=> Tolcapone N-Acetyl Amino Metabolite [periplasm]

1097. Tolcapone Amine Glucuronide diffusion extracellular to periplasm
   Tolcapone Amine Glucuronide [extracellular space] <=> Tolcapone Amine Glucuronide [periplasm]

1098. Glucuronate transport in via proton symport Tolcapone Amine Glucuronide, periplasmatic
   H+ [periplasm] + Tolcapone Amine Glucuronide [periplasm] => H+ [cytosol] + Tolcapone Amine Glucuronide [cytosol]

1099. beta-glucuronidase reaction product export Tolcapone Amine Derivative, periplasmatic
   Tolcapone Amine Derivative [cytosol] => Tolcapone Amine Derivative [periplasm]

1100. Tolcapone Amine Derivative diffusion extracellular to periplasm
   Tolcapone Amine Derivative [extracellular space] <=> Tolcapone Amine Derivative [periplasm]

1101. Tolcapone 3-Beta-D-Glucuronide diffusion extracellular to periplasm
   Tolcapone 3-Beta-D-Glucuronide [extracellular space] <=> Tolcapone 3-Beta-D-Glucuronide [periplasm]

1102. Glucuronate transport in via proton symport Tolcapone 3-Beta-D-Glucuronide, periplasmatic
   H+ [periplasm] + Tolcapone 3-Beta-D-Glucuronide [periplasm] => H+ [cytosol] + Tolcapone 3-Beta-D-Glucuronide [cytosol]

1103. beta-glucuronidase reaction product export Tolcapone?Ñ?è, periplasmatic
   Tolcapone [cytosol] => Tolcapone [periplasm]

1104. Tolcapone?Ñ?è diffusion extracellular to periplasm
   Tolcapone [extracellular space] <=> Tolcapone [periplasm]

1105. beta-glucuronidase reaction product export Tempol Hydroxylamine, periplasmatic
   Tempol Hydroxylamine [cytosol] => Tempol Hydroxylamine [periplasm]

1106. Tempol Hydroxylamine diffusion extracellular to periplasm
   Tempol Hydroxylamine [extracellular space] <=> Tempol Hydroxylamine [periplasm]

1107. Tempol 1-O-Glucuronide And 4-O-Glucoside diffusion extracellular to periplasm
   Tempol 1-O-Glucuronide And 4-O-Glucoside [extracellular space] <=> Tempol 1-O-Glucuronide And 4-O-Glucoside [periplasm]

1108. Glucuronate transport in via proton symport Tempol 1-O-Glucuronide And 4-O-Glucoside, periplasmatic
   H+ [periplasm] + Tempol 1-O-Glucuronide And 4-O-Glucoside [periplasm] => H+ [cytosol] + Tempol 1-O-Glucuronide And 4-O-Glucoside [cytosol]

1109. Tempol 4-O-Glucuronide diffusion extracellular to periplasm
   Tempol 4-O-Glucuronide [extracellular space] <=> Tempol 4-O-Glucuronide [periplasm]

1110. Glucuronate transport in via proton symport Tempol 4-O-Glucuronide, periplasmatic
   H+ [periplasm] + Tempol 4-O-Glucuronide [periplasm] => H+ [cytosol] + Tempol 4-O-Glucuronide [cytosol]

1111. beta-glucuronidase reaction product export Tempol 4-O-Glucoside, periplasmatic
   Tempol 4-O-Glucoside [cytosol] => Tempol 4-O-Glucoside [periplasm]

1112. Tempol 4-O-Glucoside diffusion extracellular to periplasm
   Tempol 4-O-Glucoside [extracellular space] <=> Tempol 4-O-Glucoside [periplasm]

1113. Trehalose diffusion extracellular to periplasm
   Trehalose [extracellular space] <=> Trehalose [periplasm]

1114. trehalose transport via PEP:Pyr PTS, periplasmatic, EC 2.7.1.69
   Phosphoenolpyruvate [cytosol] + Trehalose [periplasm] => Pyruvate [cytosol] + alpha,alpha-Trehalose 6-phosphate [cytosol]

1115. L-tryptophan diffusion extracellular to periplasm
   L-tryptophan [extracellular space] <=> L-tryptophan [periplasm]

1116. L-tryptophan reversible transport via proton symport, periplasmatic
   H+ [periplasm] + L-tryptophan [periplasm] <=> H+ [cytosol] + L-tryptophan [cytosol]

1117. thiomethyl-sulphoxide-acetaminophen-glucuronide diffusion extracellular to periplasm
   thiomethyl-sulphoxide-acetaminophen-glucuronide [extracellular space] <=> thiomethyl-sulphoxide-acetaminophen-glucuronide [periplasm]

1118. Glucuronate transport in via proton symport thiomethyl-sulphoxide-acetaminophen-glucuronide, periplasmatic
   H+ [periplasm] + thiomethyl-sulphoxide-acetaminophen-glucuronide [periplasm] => H+ [cytosol] + thiomethyl-sulphoxide-acetaminophen-glucuronide [cytosol]

1119. thiosulfate(2-) diffusion extracellular to periplasm
   thiosulfate(2-) [extracellular space] <=> thiosulfate(2-) [periplasm]

1120. thiosulfate transport via ABC system, periplasmatic, EC 3.6.3.25
   ATP [cytosol] + H2O [cytosol] + thiosulfate(2-) [periplasm] => ADP [cytosol] + H+ [cytosol] + phosphate [cytosol] + thiosulfate(2-) [cytosol]

1121. tetradecanoate (n-C14:0) diffusion extracellular to periplasm
   tetradecanoate (n-C14:0) [extracellular space] <=> tetradecanoate (n-C14:0) [periplasm]

1122. Tetradecanoate transport via proton symport, periplasmatic
   H+ [periplasm] + tetradecanoate (n-C14:0) [periplasm] => H+ [cytosol] + tetradecanoate (n-C14:0) [cytosol]

1123. L-tyrosine diffusion extracellular to periplasm
   L-tyrosine [extracellular space] <=> L-tyrosine [periplasm]

1124. L-tyrosine reversible transport via proton symport, periplasmatic
   H+ [periplasm] + L-tyrosine [periplasm] <=> H+ [cytosol] + L-tyrosine [cytosol]

1125. uracil diffusion extracellular to periplasm
   uracil [extracellular space] <=> uracil [periplasm]

1126. uracil transport in via proton symport, periplasmatic
   H+ [periplasm] + uracil [periplasm] => H+ [cytosol] + uracil [cytosol]

1127. Uridine diffusion extracellular to periplasm
   Uridine [extracellular space] <=> Uridine [periplasm]

1128. Uridine Transport in via Proton Symport Reversible, periplasmatic
   H+ [periplasm] + Uridine [periplasm] <=> H+ [cytosol] + Uridine [cytosol]

1129. Uridine Transport in via Sodium Symport, periplasmatic
   Sodium [periplasm] + Uridine [periplasm] => Sodium [cytosol] + Uridine [cytosol]

1130. L-valine diffusion extracellular to periplasm
   L-valine [extracellular space] <=> L-valine [periplasm]

1131. L-valine transport via ABC system, periplasmatic
   ATP [cytosol] + H2O [cytosol] + L-valine [periplasm] => ADP [cytosol] + H+ [cytosol] + phosphate [cytosol] + L-valine [cytosol]

1132. L-valine reversible transport via proton symport, periplasmatic
   H+ [periplasm] + L-valine [periplasm] <=> H+ [cytosol] + L-valine [cytosol]

1133. Xanthine diffusion extracellular to periplasm
   Xanthine [extracellular space] <=> Xanthine [periplasm]

1134. xanthine transport in via proton symport, periplasmatic
   H+ [periplasm] + Xanthine [periplasm] => H+ [cytosol] + Xanthine [cytosol]

1135. aldehydo-D-xylose diffusion extracellular to periplasm
   aldehydo-D-xylose [extracellular space] <=> aldehydo-D-xylose [periplasm]

1136. D-xylose transport via ABC system, periplasmatic
   ATP [cytosol] + H2O [cytosol] + aldehydo-D-xylose [periplasm] => ADP [cytosol] + H+ [cytosol] + phosphate [cytosol] + aldehydo-D-xylose [cytosol]

1137. D-Xylose Reversible Transport, periplasmatic
   aldehydo-D-xylose [periplasm] <=> aldehydo-D-xylose [cytosol]

1138. Zinc diffusion extracellular to periplasm
   Zinc [extracellular space] <=> Zinc [periplasm]

1139. zinc transport via ABC system, periplasmatic, EC 3.6.3.5
   ATP [cytosol] + H2O [cytosol] + Zinc [periplasm] => ADP [cytosol] + H+ [cytosol] + phosphate [cytosol] + Zinc [cytosol]

Subsystem: Transport, periplasmatic